De Novo Triacylglycerol Biosynthesis TG(20:3(5Z,8Z,11Z)/18:1(9Z)/20:5(5Z,8Z,11Z,14Z,17Z)) (PW173715)

Organism: Rattus norvegicus
Category: Metabolic
Propagated by homology from PW024031

Reactions among these elements
1. Dihydroxyacetone phosphate + NADH => Glycerol 3-phosphate + NAD; catalysed by Glycerol-3-phosphate dehydrogenase [NAD(+)], cytoplasmic
2. Meadoyl-CoA + Glycerol 3-phosphate => Coenzyme A + LysoPA(20:3(5Z,8Z,11Z)/0:0); catalysed by Glycerol-3-phosphate acyltransferase (Gpat2)
3. LysoPA(20:3(5Z,8Z,11Z)/0:0) + Oleoyl-CoA => Coenzyme A + PA(20:3(5Z,8Z,11Z)/18:1(9Z)); catalysed by 1-Acyl-sn-glycerol-3-phosphate acyltransferase
4. PA(20:3(5Z,8Z,11Z)/18:1(9Z)) + Water => DG(20:3(5Z,8Z,11Z)/18:1(9Z)/0:0) + Phosphate; catalysed by Phosphatidate phosphatase
5. DG(20:3(5Z,8Z,11Z)/18:1(9Z)/0:0) + Eicosapentaenoyl-CoA => TG(20:3(5Z,8Z,11Z)/18:1(9Z)/20:5(5Z,8Z,11Z,14Z,17Z)) + Coenzyme A; catalysed by Diacylglycerol O-acyltransferase

Proteins
Glycerol-3-phosphate dehydrogenase [NAD(+)], cytoplasmic (Gpd1, Q5I0F4)

Metabolites
Coenzyme A; DG(20:3(5Z,8Z,11Z)/18:1(9Z)/0:0); Dihydroxyacetone phosphate; Eicosapentaenoyl-CoA; Glycerol 3-phosphate; Hydrogen Ion; LysoPA(20:3(5Z,8Z,11Z)/0:0); Meadoyl-CoA; NAD; NADH; Oleoyl-CoA; PA(20:3(5Z,8Z,11Z)/18:1(9Z)); Phosphate; TG(20:3(5Z,8Z,11Z)/18:1(9Z)/20:5(5Z,8Z,11Z,14Z,17Z)); Water

Description
A triglyceride (TG, triacylglycerol, TAG, or triacylglyceride) is an ester derived from glycerol and three fatty acids. Triglycerides are the main constituents of body fat in humans and other animals, as well as vegetable fat. They are also present in the blood to enable the bidirectional transference of adipose fat and blood glucose from the liver, and are a major component of human skin oils. (Wikipedia) De novo biosynthesis of triglycerides is also known as the phosphatidic acid pathway, and it is mainly associated with the liver and adipose tissue. All membrane-localized enzymes are coloured dark green in the image. First, dihydroxyacetone phosphate (or glycerone phosphate) from glycolysis is used by the cytosolic enzyme glycerol-3-phosphate dehydrogenase [NAD(+)] to synthesize sn-glycerol 3-phosphate. Second, the mitochondrial outer membrane enzyme glycerol-3-phosphate acyltransferase esterifies an acyl-group to the sn-1 position of sn-glycerol 3-phosphate to form 1-acyl-sn-glycerol 3-phosphate (lysophosphatidic acid or LPA). The next three steps are localized to the endoplasmic reticulum membrane. The enzyme 1-acyl-sn-glycerol-3-phosphate acyltransferase converts LPA into phosphatidic acid (1,2-diacyl-sn-glycerol 3-phosphate) by esterifying an acyl-group to the sn-2 position of the glycerol backbone. Next, magnesium-dependent phosphatidate phosphatase catalyzes the conversion of phosphatidic acid into diacylglycerol. Last, the enzyme diacylglycerol O-acyltransferase synthesizes triacylglycerol from diacylglycerol and a fatty acyl-CoA.